Fatty acid degradation in Natranaerobius thermophilus (strain ATCC BAA-1301 / DSM 18059 / JW/NM-WN-LF)
Subsystem of Path2Models BMID000000140598, a genome-scale metabolic model of Natranaerobius thermophilus (strain ATCC BAA-1301 / DSM 18059 / JW/NM-WN-LF). It holds 7 reactions and 5 genes.
The model assigns no subsystems; reactions are grouped by the KEGG pathway of their KEGG reaction, so a group may be only a fragment of its pathway. Arrows are two-way because the pipeline did not curate directions.

reaction | equation | compartment | EC | gene rule | PMID
Butanoyl-CoA:oxygen 2-oxidoreductase | H(+) + crotonoyl-CoA(4-) + FADH2 ⇌ H(+) + butanoyl-CoA + FAD | intracellular | 1.3.3.6, 1.3.8.1, 1.3.8.7, 1.3.99.-, 1.3.99.2, 1.3.99.3 | Nther_1881 | -
butanoyl-CoA:acetyl-CoA C-butanoyltransferase | CoA + 3-oxohexanoyl-CoA ⇌ acetyl-CoA(4-) + butanoyl-CoA | intracellular | 2.3.1.155, 2.3.1.16, 2.3.1.9 | Nther_1908 | -
Acetyl-CoA:acetyl-CoA C-acetyltransferase | CoA + acetoacetyl-CoA(4-) ⇌ 2 acetyl-CoA(4-) | intracellular | 2.3.1.16, 2.3.1.9 | Nther_1908 | -
Hexanoyl-CoA:(acceptor) 2,3-oxidoreductase | H(+) + FADH2 + trans-hex-2-enoyl-CoA ⇌ H(+) + hexanoyl-CoA + FAD | intracellular | 1.3.3.6, 1.3.8.1, 1.3.8.7, 1.3.8.8, 1.3.99.-, 1.3.99.13, 1.3.99.2, 1.3.99.3 | Nther_1881 | -
(S)-3-Hydroxybutanoyl-CoA:NAD+ oxidoreductase | H(+) + NADH(2-) + acetoacetyl-CoA(4-) ⇌ (S)-3-hydroxybutanoyl-CoA(4-) + NAD(+) | intracellular | 1.1.1.157, 1.1.1.211, 1.1.1.35 | Nther_1018 or Nther_1876 | -
(S)-3-Hydroxybutanoyl-CoA hydro-lyase | H2O + crotonoyl-CoA(4-) ⇌ (S)-3-hydroxybutanoyl-CoA(4-) | intracellular | 4.2.1.-, 4.2.1.116, 4.2.1.17, 4.2.1.55 | Nther_1877 | -
(S)-Hydroxydecanoyl-CoA hydro-lyase | H2O + trans-dec-2-enoyl-CoA ⇌ (S)-3-hydroxydecanoyl-CoA | intracellular | 4.2.1.17, 4.2.1.74 | - | -